# Metabolic pathways - Mannheimia bovis (part 5 of 6)
KEGG pathway mbos01100
Organism: Mannheimia bovis (Prokaryotes > Bacteria > other Gammaproteobacteria > Mannheimia)
Derived from the reference map by orthology, which does not show that the pathway is active here.

## Further reactions
* (S)-3-Hydroxyisobutyrate <=> (S)-Methylmalonate semialdehyde. (S)-3-Hydroxyisobutyrate + NAD+ <=> (S)-Methylmalonate semialdehyde + NADH + H+ (R05066, EC 1.1.1.31). Catalysed by 3-hydroxyisobutyrate dehydrogenase: ICJ55_02350.
* L-Phenylalanine <=> 2-Phenylacetamide. L-Phenylalanine + Oxygen <=> 2-Phenylacetamide + CO2 (R00698, EC 1.11.1.21). Catalysed by catalase-peroxidase: katG (ICJ55_03795).
* 4-Hydroxyphenylacetate <=> 3,4-Dihydroxyphenylacetate. 4-Hydroxyphenylacetate + Oxygen + NADH + H+ <=> 3,4-Dihydroxyphenylacetate + NAD+ + H2O (R02698, EC 1.14.14.9). Catalysed by flavin reductase (NADH): hpaC.
* 4-Coumaryl alcohol <=> p-Hydroxyphenyl lignin (R04007, EC 1.11.1.21). Catalysed by catalase-peroxidase: katG.
* Coniferyl alcohol <=> Guaiacyl lignin (R02596, EC 1.11.1.21). Catalysed by catalase-peroxidase: katG.
* Sinapyl alcohol <=> Syringyl lignin (R03919, EC 1.11.1.21). Catalysed by catalase-peroxidase: katG.
* Itaconate <=> Itaconyl-CoA. ATP + Itaconate + CoA <=> ADP + Orthophosphate + Itaconyl-CoA (R02404, EC 6.2.1.5). Catalysed by succinyl-CoA synthetase alpha subunit: sucD; succinyl-CoA synthetase beta subunit: sucC.
* Glycerone phosphate <=> Methylglyoxal. Glycerone phosphate <=> Methylglyoxal + Orthophosphate (R01016, EC 4.2.3.3). Catalysed by methylglyoxal synthase: mgsA (ICJ55_03900).
* GTP <=> GMP. GTP + H2O <=> GMP + Diphosphate (R00426, EC 3.6.1.9). Catalysed by nucleoside triphosphate diphosphatase: mazG.
* GTP <=> Guanosine 3'-diphosphate 5'-triphosphate. ATP + GTP <=> AMP + Guanosine 3'-diphosphate 5'-triphosphate (R00429, EC 2.7.6.5). Catalysed by GTP pyrophosphokinase: relA (ICJ55_09075); GTP diphosphokinase / guanosine-3',5'-bis(diphosphate) 3'-diphosphatase: spoT (ICJ55_01240).
* Guanosine 3'-diphosphate 5'-triphosphate <=> Guanosine 3',5'-bis(diphosphate). Guanosine 3'-diphosphate 5'-triphosphate + H2O <=> Guanosine 3',5'-bis(diphosphate) + Orthophosphate (R03409, EC 3.6.1.11, 3.6.1.40). Catalysed by exopolyphosphatase / guanosine-5'-triphosphate,3'-diphosphate pyrophosphatase: ppx (ICJ55_08225).
* Guanosine 3',5'-bis(diphosphate) <=> GDP. Guanosine 3',5'-bis(diphosphate) + H2O <=> GDP + Diphosphate (R00336, EC 3.1.7.2). Catalysed by GTP diphosphokinase / guanosine-3',5'-bis(diphosphate) 3'-diphosphatase: spoT.
* GDP <=> GTP. GTP + Pyruvate <=> GDP + Phosphoenolpyruvate (R00430, EC 2.7.1.40). Catalysed by pyruvate kinase: pyk.
* GTP <=> 3',5'-Cyclic GMP. GTP <=> 3',5'-Cyclic GMP + Diphosphate (R00434, EC 4.6.1.1). Catalysed by adenylate cyclase, class 1: ICJ55_04900.
* Guanine <=> GMP. GMP + Diphosphate <=> Guanine + 5-Phospho-alpha-D-ribose 1-diphosphate (R01229, EC 2.4.2.22, 2.4.2.8). Catalysed by hypoxanthine phosphoribosyltransferase: hpt (ICJ55_08145); xanthine phosphoribosyltransferase: gpt (ICJ55_05110).
* Xanthine <=> Xanthosine 5'-phosphate. Xanthosine 5'-phosphate + Diphosphate <=> Xanthine + 5-Phospho-alpha-D-ribose 1-diphosphate (R02142, EC 2.4.2.22, 2.4.2.8). Catalysed by hypoxanthine phosphoribosyltransferase: hpt; xanthine phosphoribosyltransferase: gpt.
* Xanthosine 5'-phosphate <=> Xanthosine. Xanthosine 5'-phosphate + H2O <=> Xanthosine + Orthophosphate (R02719, EC 3.1.3.5). Catalysed by 5'/3'-nucleotidase: surE; 5'-nucleotidase / UDP-sugar diphosphatase: ICJ55_07590.
* Xanthosine <=> Xanthine. Xanthosine + Orthophosphate <=> Xanthine + alpha-D-Ribose 1-phosphate (R02297, EC 2.4.2.1). Catalysed by purine-nucleoside phosphorylase: deoD.
* dGTP <=> dGMP. dGTP + H2O <=> dGMP + Diphosphate (R01855, EC 3.6.1.-). Catalysed by XTP/dITP diphosphohydrolase: rdgB (ICJ55_08470).
* dGTP <=> Deoxyguanosine. dGTP + H2O <=> Deoxyguanosine + Triphosphate (R01856, EC 3.1.5.1). Catalysed by dGTPase: ICJ55_09335.
* Deoxyguanosine <=> dGMP. dGMP + H2O <=> Deoxyguanosine + Orthophosphate (R01968, EC 3.1.3.5). Catalysed by 5'/3'-nucleotidase: surE; 5'-nucleotidase / UDP-sugar diphosphatase: ICJ55_07590.
* Deoxyguanosine <=> Guanine. Deoxyguanosine + Orthophosphate <=> Guanine + 2-Deoxy-D-ribose 1-phosphate (R01969, EC 2.4.2.1). Catalysed by purine-nucleoside phosphorylase: deoD.
* GTP <=> dGTP. GTP + Formate <=> dGTP + CO2 + H2O (R11633, EC 1.1.98.6). Catalysed by ribonucleoside-triphosphate reductase (formate): nrdD (ICJ55_04610).
* Dihydrofolate <=> Folate. Dihydrofolate + NAD+ <=> Folate + NADH + H+ (R02235, EC 1.5.1.3). Catalysed by dihydrofolate reductase: ICJ55_08895.
* Folate <=> Tetrahydrofolate. Tetrahydrofolate + 2 NAD+ <=> Folate + 2 NADH + 2 H+ (R00937, EC 1.5.1.3). Catalysed by dihydrofolate reductase: ICJ55_08895.
* Tetrahydrofolate <=> 10-Formyltetrahydrofolate. 10-Formyltetrahydrofolate + H2O <=> Formate + Tetrahydrofolate (R00944, EC 3.5.1.10). Catalysed by formyltetrahydrofolate deformylase: purU (ICJ55_08640).
* Folinic acid <=> 5,10-Methenyltetrahydrofolate. ATP + Folinic acid + H+ <=> ADP + Orthophosphate + 5,10-Methenyltetrahydrofolate (R02301, EC 6.3.3.2). Catalysed by 5-formyltetrahydrofolate cyclo-ligase: ICJ55_00245.
* Tetrahydrofolate <=> 10-Formyltetrahydrofolate. L-Methionyl-tRNA + 10-Formyltetrahydrofolate <=> Tetrahydrofolate + N-Formylmethionyl-tRNA (R03940, EC 2.1.2.9). Catalysed by methionyl-tRNA formyltransferase: fmt (ICJ55_02550).
* Tetrahydrofolate <=> 5,10-Methenyltetrahydrofolate. 5'-Phosphoribosylglycinamide + 5,10-Methenyltetrahydrofolate + H2O <=> 5'-Phosphoribosyl-N-formylglycinamide + Tetrahydrofolate (R04326, EC 2.1.2.2). Catalysed by phosphoribosylglycinamide formyltransferase 1: purN.
* Folate <=> Tetrahydrofolate. Tetrahydrofolate + 2 NADP+ <=> Folate + 2 NADPH + 2 H+ (R00940, EC 1.5.1.3). Catalysed by dihydrofolate reductase: ICJ55_08895.
* Dihydrofolate <=> Folate. Dihydrofolate + NADP+ <=> Folate + NADPH + H+ (R02236, EC 1.5.1.3). Catalysed by dihydrofolate reductase: ICJ55_08895.
* Thiosulfate <=> Sulfite. Thiosulfate + Cyanide ion <=> Sulfite + Thiocyanate (R01931, EC 2.8.1.1). Catalysed by thiosulfate sulfurtransferase: glpE (ICJ55_10495).
* P1,P4-Bis(5'-adenosyl)tetraphosphate <=> ADP. P1,P4-Bis(5'-adenosyl)tetraphosphate + H2O <=> 2 ADP (R00125, EC 3.6.1.41). Catalysed by bis(5'-nucleosyl)-tetraphosphatase (symmetrical): apaH (ICJ55_08330).
* AMP <=> Adenine. AMP + H2O <=> Adenine + D-Ribose 5-phosphate (R00182, EC 3.2.2.4). Catalysed by pyrimidine/purine-5'-nucleotide nucleosidase: ICJ55_05545.
* Adenosine <=> Adenine. Adenosine + Orthophosphate <=> Adenine + alpha-D-Ribose 1-phosphate (R01561, EC 2.4.2.1). Catalysed by purine-nucleoside phosphorylase: deoD; purine-nucleoside/S-methyl-5'-thioadenosine phosphorylase / adenosine deaminase: pgeF.
* AMP <=> Adenine. AMP + Diphosphate <=> Adenine + 5-Phospho-alpha-D-ribose 1-diphosphate (R00190, EC 2.4.2.7). Catalysed by adenine phosphoribosyltransferase: apt (ICJ55_06035).
* ATP <=> AMP. ATP + H2O <=> AMP + Diphosphate (R00087, EC 3.6.1.9). Catalysed by nucleoside triphosphate diphosphatase: mazG.
* ATP <=> 3',5'-Cyclic AMP. ATP <=> 3',5'-Cyclic AMP + Diphosphate (R00089, EC 4.6.1.1). Catalysed by adenylate cyclase, class 1: ICJ55_04900.
* 3',5'-Cyclic AMP <=> AMP. 3',5'-Cyclic AMP + H2O <=> AMP (R00191, EC 3.1.4.53). Catalysed by 3',5'-cyclic-AMP phosphodiesterase: cpdA (ICJ55_03345).
* dATP <=> dADP. dATP + Pyruvate <=> dADP + Phosphoenolpyruvate (R01138, EC 2.7.1.40). Catalysed by pyruvate kinase: pyk.
* dADP <=> dAMP. ATP + dAMP <=> ADP + dADP (R01547, EC 2.7.4.3). Catalysed by adenylate kinase: adk.
* dAMP <=> Deoxyadenosine. dAMP + H2O <=> Deoxyadenosine + Orthophosphate (R02088, EC 3.1.3.5). Catalysed by 5'/3'-nucleotidase: surE; 5'-nucleotidase / UDP-sugar diphosphatase: ICJ55_07590.
* Deoxyadenosine <=> Adenine. Deoxyadenosine + Orthophosphate <=> Adenine + 2-Deoxy-D-ribose 1-phosphate (R02557, EC 2.4.2.1). Catalysed by purine-nucleoside phosphorylase: deoD.
* ATP <=> dATP. ATP + Formate <=> dATP + CO2 + H2O (R11634, EC 1.1.98.6). Catalysed by ribonucleoside-triphosphate reductase (formate): nrdD.
* 1-(5'-Phosphoribosyl)-5-amino-4-imidazolecarboxamide <=> 5-Amino-4-imidazolecarboxyamide. 1-(5'-Phosphoribosyl)-5-amino-4-imidazolecarboxamide + Diphosphate <=> 5-Amino-4-imidazolecarboxyamide + 5-Phospho-alpha-D-ribose 1-diphosphate (R04378, EC 2.4.2.7). Catalysed by adenine phosphoribosyltransferase: apt.
* Inosine <=> Hypoxanthine. Inosine + H2O <=> Hypoxanthine + D-Ribose (R01770, EC 3.2.2.2). Catalysed by inosine/uridine nucleosidase: ICJ55_02225.
* Hypoxanthine <=> Deoxyinosine. Deoxyinosine + Orthophosphate <=> Hypoxanthine + 2-Deoxy-D-ribose 1-phosphate (R02748, EC 2.4.2.1). Catalysed by purine-nucleoside phosphorylase: deoD.
* IMP <=> Hypoxanthine. IMP + Diphosphate <=> Hypoxanthine + 5-Phospho-alpha-D-ribose 1-diphosphate (R01132, EC 2.4.2.8). Catalysed by hypoxanthine phosphoribosyltransferase: hpt.
* Dimethylallyl diphosphate <=> tRNA containing 6-isopentenyladenosine. Dimethylallyl diphosphate + tRNA adenine <=> Diphosphate + tRNA containing 6-isopentenyladenosine (R01122, EC 2.5.1.75). Catalysed by tRNA dimethylallyltransferase: miaA (ICJ55_03375).
* 3-Methyl-2-oxobutanoic acid <=> L-Valine. L-Valine + Pyruvate <=> 3-Methyl-2-oxobutanoic acid + L-Alanine (R01215, EC 2.6.1.66). Catalysed by alanine-synthesizing transaminase: ICJ55_05305.
* 2-Oxobutanoate <=> Propanoyl-CoA. 2-Oxobutanoate + CoA <=> Propanoyl-CoA + Formate (R06987, EC 2.3.1.54). Catalysed by formate C-acetyltransferase: pflB.
* alpha-D-Glucose <=> D-Fructose (R00878, EC 5.3.1.5). Catalysed by xylose isomerase: xylA (ICJ55_01550).
* D-Fructose <=> D-Fructose 6-phosphate. ATP + D-Fructose <=> ADP + D-Fructose 6-phosphate (R00760, EC 2.7.1.4). Catalysed by fructokinase: ICJ55_01265.
* D-Fructose 1-phosphate <=> Glycerone phosphate. D-Fructose 1-phosphate <=> Glycerone phosphate + D-Glyceraldehyde (R02568, EC 4.1.2.13). Catalysed by fructose-bisphosphate aldolase, class II: fbaA.
* D-Fructose 1-phosphate <=> D-Fructose 1,6-bisphosphate. ATP + D-Fructose 1-phosphate <=> ADP + D-Fructose 1,6-bisphosphate (R13203, EC 2.7.1.56). Catalysed by 1-phosphofructokinase: fruK (ICJ55_06185).
* D-Fructose <=> D-Fructose 1-phosphate. Protein N(pi)-phospho-L-histidine + D-Fructose <=> Protein histidine + D-Fructose 1-phosphate (R03232, EC 2.7.1.202). Catalysed by fructose PTS system EIIBC or EIIC component: ICJ55_06180.
* alpha-D-Glucose <=> beta-D-Glucose (R01602, EC 5.1.3.3). Catalysed by aldose 1-epimerase: ICJ55_09800.
* alpha-D-Glucose 6-phosphate <=> alpha-D-Glucose. Protein N(pi)-phospho-L-histidine + D-Glucose <=> Protein histidine + alpha-D-Glucose 6-phosphate (R02738, EC 2.7.1.199). Catalysed by sugar PTS system EIIA component: crr (ICJ55_01275).
* CTP <=> CMP. CTP + H2O <=> CMP + Diphosphate (R00515, EC 3.6.1.9). Catalysed by nucleoside triphosphate diphosphatase: mazG.
* CMP <=> Cytosine. CMP + H2O <=> Cytosine + D-Ribose 5-phosphate (R00510, EC 3.2.2.10). Catalysed by pyrimidine/purine-5'-nucleotide nucleosidase: ICJ55_05545.
* CMP <=> Cytidine. CMP + H2O <=> Cytidine + Orthophosphate (R00511, EC 3.1.3.5, 3.1.3.-). Catalysed by 5'/3'-nucleotidase: surE; pyrimidine 5'-nucleotidase: yjjG (ICJ55_00115); 5'-nucleotidase / UDP-sugar diphosphatase: ICJ55_07590.
* Cytidine <=> Uridine. Cytidine + H2O <=> Uridine + Ammonia (R01878, EC 3.5.4.5). Catalysed by cytidine deaminase: cdd (ICJ55_05965).
* Uridine <=> Uracil. Uridine + H2O <=> Uracil + D-Ribose (R01080, EC 3.2.2.3). Catalysed by inosine/uridine nucleosidase: ICJ55_02225.
* CMP <=> Cytidine. ATP + Cytidine <=> ADP + CMP (R00513, EC 2.7.1.48). Catalysed by uridine kinase: udk (ICJ55_06245).
* CMP <=> Cytidine. UTP + Cytidine <=> UDP + CMP (R00516). Catalysed by uridine kinase: udk.
* CMP <=> Cytidine. GTP + Cytidine <=> GDP + CMP (R00517, EC 2.7.1.48). Catalysed by uridine kinase: udk.
* CMP <=> Cytidine. dATP + Cytidine <=> dADP + CMP (R01548). Catalysed by uridine kinase: udk.
* CMP <=> Cytidine. dGTP + Cytidine <=> dGDP + CMP (R02091). Catalysed by uridine kinase: udk.
* CMP <=> Cytidine. dCTP + Cytidine <=> dCDP + CMP (R02371). Catalysed by uridine kinase: udk.
* CMP <=> Cytidine. dUTP + Cytidine <=> dUDP + CMP (R02372). Catalysed by uridine kinase: udk.
* CDP <=> CMP. ATP + CMP <=> ADP + CDP (R00512, EC 2.7.4.25). Catalysed by CMP/dCMP kinase: cmk (ICJ55_07555).
* dCTP <=> dUTP. dCTP + H2O <=> dUTP + Ammonia (R02325, EC 3.5.4.13). Catalysed by dCTP deaminase: dcd (ICJ55_06240).
* dUDP <=> dUMP. ATP + dUMP <=> ADP + dUDP (R02098, EC 2.7.4.9). Catalysed by dTMP kinase: ICJ55_03595.
* dUTP <=> UTP. UTP + Formate <=> dUTP + CO2 + H2O (R11635, EC 1.1.98.6). Catalysed by ribonucleoside-triphosphate reductase (formate): nrdD.
* CTP <=> dCTP. CTP + Formate <=> dCTP + CO2 + H2O (R11636, EC 1.1.98.6). Catalysed by ribonucleoside-triphosphate reductase (formate): nrdD.
* Glutaconyl-1-CoA <=> Crotonoyl-CoA. Glutaconyl-1-CoA <=> Crotonoyl-CoA + CO2 (R03028, EC 1.3.8.6, 7.2.4.5). Catalysed by carboxybiotin decarboxylase: ICJ55_04215.
* L-Serine <=> D-Serine (R00589, EC 5.1.1.10). Catalysed by amino-acid racemase: ICJ55_00535.
* L-Serine <=> Dehydroalanine. L-Serine <=> Dehydroalanine + H2O (R00590, EC 4.3.1.17). Catalysed by L-serine dehydratase: ICJ55_06120.
* L-Serine <=> 5,10-Methylenetetrahydromethanopterin. L-Serine + 5,6,7,8-Tetrahydromethanopterin <=> 5,10-Methylenetetrahydromethanopterin + Glycine + H2O (R09099, EC 2.1.2.1). Catalysed by glycine hydroxymethyltransferase: ICJ55_04915.
* Chitobiose <=> N-Acetyl-D-glucosamine. Chitobiose + H2O <=> 2 N-Acetyl-D-glucosamine (R00022, EC 3.2.1.52). Catalysed by beta-N-acetylhexosaminidase: nagZ (ICJ55_09730).
* Uroporphyrinogen I <=> Coproporphyrinogen I. Uroporphyrinogen I <=> Coproporphyrinogen I + 4 CO2 (R04972, EC 4.1.1.37). Catalysed by uroporphyrinogen decarboxylase: hemE.
* Hydroxyproline <=> L-1-Pyrroline-3-hydroxy-5-carboxylate. Hydroxyproline + NAD+ <=> L-1-Pyrroline-3-hydroxy-5-carboxylate + NADH + H+ (R03291, EC 1.5.1.2). Catalysed by pyrroline-5-carboxylate reductase: ICJ55_00180.
* Hydroxyproline <=> L-1-Pyrroline-3-hydroxy-5-carboxylate. Hydroxyproline + NADP+ <=> L-1-Pyrroline-3-hydroxy-5-carboxylate + NADPH + H+ (R03293, EC 1.5.1.2). Catalysed by pyrroline-5-carboxylate reductase: ICJ55_00180.
* UMP <=> UTP. UTP + H2O <=> UMP + Diphosphate (R00662, EC 3.6.1.9). Catalysed by nucleoside triphosphate diphosphatase: mazG.
* UMP <=> Uridine. UMP + H2O <=> Uridine + Orthophosphate (R00963, EC 3.1.3.5, 3.1.3.-). Catalysed by 5'/3'-nucleotidase: surE; pyrimidine 5'-nucleotidase: yjjG; 5'-nucleotidase / UDP-sugar diphosphatase: ICJ55_07590.
* UMP <=> Uracil. UMP + Diphosphate <=> Uracil + 5-Phospho-alpha-D-ribose 1-diphosphate (R00966, EC 2.4.2.9). Catalysed by uracil phosphoribosyltransferase: upp (ICJ55_09110); pyrimidine operon attenuation protein / uracil phosphoribosyltransferase: pyrR (ICJ55_09095).
* UMP <=> Uridine. UTP + Uridine <=> UDP + UMP (R00967). Catalysed by uridine kinase: udk.
* UMP <=> Uridine. GTP + Uridine <=> GDP + UMP (R00968, EC 2.7.1.48). Catalysed by uridine kinase: udk.
* UMP <=> Uridine. ITP + Uridine <=> IDP + UMP (R00970). Catalysed by uridine kinase: udk.
* UMP <=> Uridine. dGTP + Uridine <=> dGDP + UMP (R01880). Catalysed by uridine kinase: udk.
* UMP <=> Uridine. dTTP + Uridine <=> dTDP + UMP (R02097). Catalysed by uridine kinase: udk.
* UMP <=> Uridine. dCTP + Uridine <=> dCDP + UMP (R02327). Catalysed by uridine kinase: udk.
* UMP <=> Uridine. dUTP + Uridine <=> dUDP + UMP (R02332). Catalysed by uridine kinase: udk.
* UMP <=> Uracil. UMP + H2O <=> Uracil + D-Ribose 5-phosphate (R12955, EC 3.2.2.10). Catalysed by pyrimidine/purine-5'-nucleotide nucleosidase: ICJ55_05545.
* Thiamin diphosphate <=> Thiamin monophosphate. Thiamin diphosphate + H2O <=> Thiamin monophosphate + Orthophosphate (R00615, EC 3.6.1.-). Catalysed by ribosome biogenesis GTPase / thiamine phosphate phosphatase: rsgA.
* Thiamin diphosphate <=> Thiamin triphosphate. Thiamin diphosphate + ADP <=> Thiamin triphosphate + AMP (R11319, EC 2.7.4.3). Catalysed by adenylate kinase: adk.
* Inositol 1-phosphate <=> myo-Inositol. Inositol 1-phosphate + H2O <=> myo-Inositol + Orthophosphate (R01185, EC 3.1.3.25). Catalysed by myo-inositol-1(or 4)-monophosphatase: suhB.
* Menaquinone <=> Menaquinol. Menaquinone + H+ + NADH <=> Menaquinol + NAD+ (R02964, EC 1.6.5.2). Catalysed by NAD(P)H dehydrogenase (quinone): ICJ55_03305.
* 2-Polyprenyl-6-methoxyphenol <=> 2-Polyprenyl-6-methoxy-1,4-benzoquinone. 2-Polyprenyl-6-methoxyphenol + Oxygen <=> 2-Polyprenyl-6-methoxy-1,4-benzoquinone + H2O (R08773, EC 1.14.13.-). Catalysed by 2-octaprenyl-6-methoxyphenol hydroxylase: ubiH.
* 2-Polyprenyl-6-methoxy-1,4-benzoquinone <=> 2-Polyprenyl-3-methyl-6-methoxy-1,4-benzoquinone. 2-Polyprenyl-6-methoxy-1,4-benzoquinone + S-Adenosyl-L-methionine <=> 2-Polyprenyl-3-methyl-6-methoxy-1,4-benzoquinone + S-Adenosyl-L-homocysteine (R08774). Catalysed by demethylmenaquinone methyltransferase / 2-methoxy-6-polyprenyl-1,4-benzoquinol methylase: ubiE.
* 2-Polyprenyl-3-methyl-6-methoxy-1,4-benzoquinone <=> 2-Polyprenyl-3-methyl-5-hydroxy-6-methoxy-1,4-benzoquinone. 2-Polyprenyl-3-methyl-6-methoxy-1,4-benzoquinone + Reduced acceptor + Oxygen <=> 2-Polyprenyl-3-methyl-5-hydroxy-6-methoxy-1,4-benzoquinone + Acceptor + H2O (R08775, EC 1.14.13.-). Catalysed by 3-demethoxyubiquinol 3-hydroxylase: ICJ55_02915.
* Links Ubiquinol and Ubiquinone. 2 Ubiquinol + Oxygen + 4 H+ <=> 2 Ubiquinone + 2 H2O + 4 H+ (R11325, EC 7.1.1.7). Catalysed by cytochrome bd ubiquinol oxidase subunit I: ICJ55_09540; cytochrome bd ubiquinol oxidase subunit II: cydB (ICJ55_09535).
* meso-2,6-Diaminoheptanedioate <=> UDP-N-acetylmuramoyl-L-alanyl-gamma-D-glutamyl-meso-2,6-diaminopimelate. ATP + UDP-N-acetylmuramoyl-L-alanyl-D-glutamate + meso-2,6-Diaminoheptanedioate <=> ADP + Orthophosphate + UDP-N-acetylmuramoyl-L-alanyl-gamma-D-glutamyl-meso-2,6-diaminopimelate (R02788, EC 6.3.2.13). Catalysed by UDP-N-acetylmuramoyl-L-alanyl-D-glutamate--2,6-diaminopimelate ligase: murE (ICJ55_00400).
* UDP-N-acetylmuramoyl-L-alanyl-gamma-D-glutamyl-meso-2,6-diaminopimelate <=> UDP-N-acetylmuramoyl-L-alanyl-D-glutamyl-6-carboxy-L-lysyl-D-alanyl-D-alanine. ATP + UDP-N-acetylmuramoyl-L-alanyl-gamma-D-glutamyl-meso-2,6-diaminopimelate + D-Alanyl-D-alanine <=> ADP + Orthophosphate + UDP-N-acetylmuramoyl-L-alanyl-D-glutamyl-6-carboxy-L-lysyl-D-alanyl-D-alanine (R04617, EC 6.3.2.10). Catalysed by UDP-N-acetylmuramoyl-tripeptide--D-alanyl-D-alanine ligase: murF (ICJ55_00395).
* UDP-N-acetylmuramoyl-L-alanyl-D-glutamyl-6-carboxy-L-lysyl-D-alanyl-D-alanine <=> Undecaprenyl-diphospho-N-acetylmuramoyl-L-alanyl-D-glutamyl-meso-2,6-diaminopimeloyl-D-alanyl-D-alanine. UDP-N-acetylmuramoyl-L-alanyl-D-glutamyl-6-carboxy-L-lysyl-D-alanyl-D-alanine + di-trans,poly-cis-Undecaprenyl phosphate <=> UMP + Undecaprenyl-diphospho-N-acetylmuramoyl-L-alanyl-D-glutamyl-meso-2,6-diaminopimeloyl-D-alanyl-D-alanine (R05630, EC 2.7.8.13). Catalysed by phospho-N-acetylmuramoyl-pentapeptide-transferase: mraY (ICJ55_00390).
* Undecaprenyl-diphospho-N-acetylmuramoyl-L-alanyl-D-glutamyl-meso-2,6-diaminopimeloyl-D-alanyl-D-alanine <=> Undecaprenyl-diphospho-N-acetylmuramoyl-(N-acetylglucosamine)-L-alanyl-D-glutamyl-meso-2,6-diaminopimeloyl-D-alanyl-D-alanine. Undecaprenyl-diphospho-N-acetylmuramoyl-L-alanyl-D-glutamyl-meso-2,6-diaminopimeloyl-D-alanyl-D-alanine + UDP-N-acetyl-alpha-D-glucosamine <=> Undecaprenyl-diphospho-N-acetylmuramoyl-(N-acetylglucosamine)-L-alanyl-D-glutamyl-meso-2,6-diaminopimeloyl-D-alanyl-D-alanine + UDP (R05032, EC 2.4.1.227). Catalysed by UDP-N-acetylglucosamine--N-acetylmuramyl-(pentapeptide) pyrophosphoryl-undecaprenol N-acetylglucosamine transferase: murG (ICJ55_00375).
* UDP-glucose <=> D-Glucose 1-phosphate. UDP-glucose + H2O <=> UMP + D-Glucose 1-phosphate (R00287, EC 3.6.1.9). Catalysed by nucleoside triphosphate diphosphatase: mazG.
* Sucrose <=> D-Glucose + D-Fructose. Sucrose + H2O <=> D-Fructose + D-Glucose (R00801, EC 3.2.1.26). Catalysed by beta-fructofuranosidase: ICJ55_01260.
* 3-Dehydro-L-gulonate <=> (4R,5S)-4,5,6-Trihydroxy-2,3-dioxohexanoate. 3-Dehydro-L-gulonate + NAD+ <=> (4R,5S)-4,5,6-Trihydroxy-2,3-dioxohexanoate + NADH + H+ (R02637, EC 1.1.1.130). Catalysed by 3-dehydro-L-gulonate 2-dehydrogenase: yiaK (ICJ55_02005).
* 3-Dehydro-L-gulonate <=> (4R,5S)-4,5,6-Trihydroxy-2,3-dioxohexanoate. 3-Dehydro-L-gulonate + NADP+ <=> (4R,5S)-4,5,6-Trihydroxy-2,3-dioxohexanoate + NADPH + H+ (R02639, EC 1.1.1.130). Catalysed by 3-dehydro-L-gulonate 2-dehydrogenase: yiaK.
* 3-Dehydro-L-gulonate <=> 3-Dehydro-L-gulonate 6-phosphate. 3-Dehydro-L-gulonate + ATP <=> 3-Dehydro-L-gulonate 6-phosphate + ADP (R07127, EC 2.7.1.53). Catalysed by L-xylulokinase: ICJ55_01955.
* L-Xylulose <=> L-Xylulose 5-phosphate. ATP + L-Xylulose <=> ADP + L-Xylulose 5-phosphate (R01901, EC 2.7.1.53). Catalysed by L-xylulokinase: ICJ55_01955.
* O-Succinyl-L-homoserine <=> 2-Oxobutanoate. O-Succinyl-L-homoserine + H2O <=> 2-Oxobutanoate + Succinate + Ammonia (R00999, EC 2.5.1.48). Catalysed by cystathionine gamma-synthase: ICJ55_07850.
* O-Succinyl-L-homoserine <=> L-Homocysteine. O-Succinyl-L-homoserine + Hydrogen sulfide <=> L-Homocysteine + Succinate (R01288, EC 2.5.1.48). Catalysed by cystathionine gamma-synthase: ICJ55_07850.
* 3-Hydroxyanthranilate <=> Cinnavalininate. 2 3-Hydroxyanthranilate + 4 Oxygen <=> Cinnavalininate + 2 Superoxide + 2 Hydrogen peroxide + 2 H+ (R02670, EC 1.11.1.21). Catalysed by catalase-peroxidase: katG.
* Nicotinate D-ribonucleotide <=> Deamino-NAD+. Deamino-NAD+ + H2O <=> AMP + Nicotinate D-ribonucleotide (R03004, EC 3.6.1.22, 3.6.1.9). Catalysed by NAD+ diphosphatase: nudC (ICJ55_04350); nucleoside triphosphate diphosphatase: mazG.
* Nicotinate D-ribonucleotide <=> Nicotinate D-ribonucleoside. Nicotinate D-ribonucleotide + H2O <=> Nicotinate D-ribonucleoside + Orthophosphate (R03346, EC 3.1.3.5). Catalysed by 5'/3'-nucleotidase: surE; 5'-nucleotidase / UDP-sugar diphosphatase: ICJ55_07590.
* Nicotinate D-ribonucleoside <=> Nicotinate. Nicotinate D-ribonucleoside + Orthophosphate <=> Nicotinate + alpha-D-Ribose 1-phosphate + H+ (R02295, EC 2.4.2.1). Catalysed by purine-nucleoside phosphorylase: deoD.
* NAD+ <=> NADP+. ATP + NAD+ <=> ADP + NADP+ (R00104, EC 2.7.1.23). Catalysed by NAD+ kinase: ICJ55_04930.
* NAD+ <=> NADP+. NADPH + NAD+ + H+ <=> NADP+ + NADH + H+ (R13176, EC 7.1.1.1). Catalysed by proton-translocating NAD(P)+ transhydrogenase subunit alpha: pntA (ICJ55_06225); proton-translocating NAD(P)+ transhydrogenase subunit beta: pntB (ICJ55_06230).
* dGDP <=> dGTP. dGTP + Pyruvate <=> dGDP + Phosphoenolpyruvate (R01858, EC 2.7.1.40). Catalysed by pyruvate kinase: pyk.
* dGDP <=> dGMP. ATP + dGMP <=> ADP + dGDP (R02090, EC 2.7.4.8). Catalysed by guanylate kinase: gmk.
* dCDP <=> dCMP. ATP + dCMP <=> ADP + dCDP (R01665, EC 2.7.4.25). Catalysed by CMP/dCMP kinase: cmk.
* L-Alanine <=> D-Alanine (R00401, EC 5.1.1.1). Catalysed by alanine racemase: alr (ICJ55_05455).
* Formate <=> CO2. Formate + NAD+ <=> H+ + CO2 + NADH (R00519, EC 1.17.1.9). Catalysed by formate dehydrogenase major subunit: fdnG (ICJ55_10245); formate dehydrogenase iron-sulfur subunit: fdxH (ICJ55_10250); formate dehydrogenase subunit gamma: ICJ55_10255.
* L-Arginine <=> D-Arginine (R00567, EC 5.1.1.10). Catalysed by amino-acid racemase: ICJ55_00535.
* Indole <=> L-Tryptophan. L-Tryptophan + H2O <=> Indole + Pyruvate + Ammonia (R00673, EC 4.1.99.1). Catalysed by tryptophanase: tnaA (ICJ55_01930).
* Indole <=> L-Tryptophan. L-Serine + Indole <=> L-Tryptophan + H2O (R00674, EC 4.2.1.20). Catalysed by tryptophan synthase alpha chain: trpA; tryptophan synthase beta chain: trpB.
* Pyridoxamine phosphate <=> Pyridoxamine. ATP + Pyridoxamine <=> ADP + Pyridoxamine phosphate (R02493, EC 2.7.1.35). Catalysed by pyridoxine kinase: pdxY.
* D-Gluconic acid <=> D-Glucono-1,5-lactone. D-Glucono-1,5-lactone + H2O <=> D-Gluconic acid (R01519, EC 3.1.1.17). Catalysed by gluconolactonase: ICJ55_01960.
* D-Gluconic acid <=> 6-Phospho-D-gluconate. ATP + D-Gluconic acid <=> ADP + 6-Phospho-D-gluconate (R01737, EC 2.7.1.12). Catalysed by gluconokinase: ICJ55_01505.
* O-Phospho-L-serine <=> L-Cysteine. O-Phospho-L-serine + Hydrogen sulfide <=> L-Cysteine + Orthophosphate (R07274, EC 2.5.1.47). Catalysed by cysteine synthase: cysK.
* Thiamine <=> 5-(2-Hydroxyethyl)-4-methylthiazole + 4-Amino-5-hydroxymethyl-2-methylpyrimidine. Thiamine + H2O <=> 4-Amino-5-hydroxymethyl-2-methylpyrimidine + 5-(2-Hydroxyethyl)-4-methylthiazole + H+ (R02133, EC 3.5.99.2). Catalysed by thiaminase (transcriptional activator TenA): tenA (ICJ55_03445).
* 4-Amino-5-aminomethyl-2-methylpyrimidine <=> 4-Amino-5-hydroxymethyl-2-methylpyrimidine. 4-Amino-5-aminomethyl-2-methylpyrimidine + H2O <=> 4-Amino-5-hydroxymethyl-2-methylpyrimidine + Ammonia (R09993, EC 3.5.99.2). Catalysed by thiaminase (transcriptional activator TenA): tenA.
* Thymidine <=> dTMP. ATP + Thymidine <=> ADP + dTMP (R01567, EC 2.7.1.21). Catalysed by thymidine kinase: ICJ55_07980.
* dTTP <=> dTMP. dTTP + H2O <=> dTMP + Diphosphate (R11323, EC 3.6.1.9). Catalysed by nucleoside triphosphate diphosphatase: mazG.
* dTMP <=> Thymine. dTMP + H2O <=> Thymine + 2-Deoxy-D-ribose 1-phosphate (R12956, EC 3.2.2.10). Catalysed by pyrimidine/purine-5'-nucleotide nucleosidase: ICJ55_05545.
* Thymidine <=> dTMP. dTMP + H2O <=> Thymidine + Orthophosphate (R01569, EC 3.1.3.5, 3.1.3.-). Catalysed by 5'/3'-nucleotidase: surE; pyrimidine 5'-nucleotidase: yjjG; 5'-nucleotidase / UDP-sugar diphosphatase: ICJ55_07590.
* 7,8-Diaminononanoate <=> 8-Amino-7-(carboxyamino)nonanoate. 7,8-Diaminononanoate + CO2 <=> 8-Amino-7-(carboxyamino)nonanoate (R12933, EC 6.3.3.3). Catalysed by dethiobiotin synthetase: bioD.
* Biotin <=> Biotinyl-5'-AMP. ATP + Biotin <=> Diphosphate + Biotinyl-5'-AMP (R01074, EC 6.3.4.15). Catalysed by BirA family transcriptional regulator, biotin operon repressor / biotin---[acetyl-CoA-carboxylase] ligase: ICJ55_03235.
* Biotinyl-5'-AMP <=> Holo-[carboxylase]. Biotinyl-5'-AMP + Apo-[carboxylase] <=> AMP + Holo-[carboxylase] (R05145, EC 6.3.4.15). Catalysed by BirA family transcriptional regulator, biotin operon repressor / biotin---[acetyl-CoA-carboxylase] ligase: ICJ55_03235.
* Allantoate <=> (S)-Ureidoglycine. Allantoate + H2O <=> (S)-Ureidoglycine + Ammonia + CO2 (R02423, EC 3.5.3.9). Catalysed by allantoate deiminase: ICJ55_06445.
* (S)-Ureidoglycine <=> (S)-Ureidoglycolate. (S)-Ureidoglycine + H2O <=> (S)-Ureidoglycolate + Ammonia (R05554, EC 3.5.3.26). Catalysed by (S)-ureidoglycine aminohydrolase: ICJ55_06415.
* HCO3- <=> CO2. HCO3- + H+ <=> CO2 + H2O (R10092, EC 4.2.1.1). Catalysed by carbonic anhydrase: can (ICJ55_07935).
* (S)-Ureidoglycolate <=> Oxalureate. (S)-Ureidoglycolate + NAD+ <=> Oxalureate + NADH + H+ (R02935, EC 1.1.1.350). Catalysed by ureidoglycolate dehydrogenase (NAD+): allD (ICJ55_06420).
* (S)-Ureidoglycolate <=> Oxalureate. (S)-Ureidoglycolate + NADP+ <=> Oxalureate + NADPH + H+ (R02936, EC 1.1.1.154). Catalysed by ureidoglycolate dehydrogenase (NAD+): allD.
* (S)-Ureidoglycine <=> Glycine. (S)-Ureidoglycine + Glyoxylate <=> Glycine + Oxalureate (R10908, EC 2.6.1.112). Catalysed by (S)-ureidoglycine---glyoxylate transaminase: ICJ55_06475.
* Starch <=> Dextrin. Starch <=> Dextrin + Maltose (R02112, EC 3.2.1.1). Catalysed by alpha-amylase: ICJ55_10115.
* Maltodextrin <=> Maltose. Maltodextrin + H2O <=> Maltose (R11262, EC 3.2.1.1). Catalysed by alpha-amylase: ICJ55_10115.
* Maltose <=> D-Glucose. Amylose + n D-Glucose <=> n Maltose (R05196, EC 2.4.1.25). Catalysed by 4-alpha-glucanotransferase: malQ.
* Tetrahydrobiopterin <=> 7,8-Dihydrobiopterin. Tetrahydrobiopterin + NADP+ <=> 7,8-Dihydrobiopterin + NADPH + H+ (R11765, EC 1.5.1.3). Catalysed by dihydrofolate reductase: ICJ55_08895.
* N-Acetylneuraminate <=> N-Acetyl-D-mannosamine. N-Acetylneuraminate <=> N-Acetyl-D-mannosamine + Pyruvate (R01811, EC 4.1.3.3). Catalysed by N-acetylneuraminate lyase: nanA (ICJ55_02185).
* L-2,4-Diaminobutanoate <=> 1,3-Diaminopropane. L-2,4-Diaminobutanoate <=> 1,3-Diaminopropane + CO2 (R07650, EC 4.1.1.86). Catalysed by L-2,4-diaminobutyrate decarboxylase: ICJ55_03300.
* Galactosylceramide <=> GM4. Galactosylceramide + N-Acetylneuraminate <=> GM4 + H2O (R04018, EC 3.2.1.18). Catalysed by sialidase-1: ICJ55_08610.
